One subsystem of Path2Models BMID000000141677, a genome-scale metabolic model of Azotobacter vinelandii (strain DJ / ATCC BAA-1303): 4 reactions and 9 genes.
The model assigns no subsystems; reactions are grouped by the KEGG pathway of their KEGG reaction, so a group may be only a fragment of its pathway. Arrows are two-way because the pipeline did not curate directions.

1. Urea amidohydrolase, EC 3.5.1.5
   2 H(+) + urea + H2O <=> CO(2) + 2 NH4(+)  (intracellular)
   Genes: Avin_09880 or Avin_09890 or Avin_09900 or MetaCyc_GJ0M_987_MONOMER or MetaCyc_GJ0M_988_MONOMER or MetaCyc_GJ0M_989_MONOMER
   KEGG R00131

2. urea-1-carboxylate amidohydrolase, EC 3.5.1.54
   3 H(+) + urea-1-carboxylate + H2O <=> 2 CO(2) + 2 NH4(+)  (intracellular)
   Genes: MetaCyc_GJ0M_1246_MONOMER or MetaCyc_GJ0M_1247_MONOMER
   KEGG R00005

3. Deisopropylhydroxyatrazine aminohydrolase, EC 3.5.99.-
   H(+) + H2O + 4-amino-6-(ethylamino)-1,3,5-triazin-2-ol <=> NH4(+) + N-ethylammelide  (intracellular)
   KEGG R05574

4. R05572, EC 3.8.1.-
   H2O + deisopropylatrazine <=> H(+) + Cl(-) + 4-amino-6-(ethylamino)-1,3,5-triazin-2-ol  (intracellular)
   Genes: MetaCyc_GJ0M_1581_MONOMER
   KEGG R05572

Genes: Avin_09880, Avin_09890, Avin_09900, MetaCyc_GJ0M_987_MONOMER, MetaCyc_GJ0M_988_MONOMER, MetaCyc_GJ0M_989_MONOMER, MetaCyc_GJ0M_1246_MONOMER, MetaCyc_GJ0M_1247_MONOMER, MetaCyc_GJ0M_1581_MONOMER

Subsystem: Atrazine degradation